Organism: Saccharomyces cerevisiae S288C
Source: YMDB

## Reactions of these enzymes among the pathway's metabolites
1. PA(14:0/15:0) + Hydrogen Ion + Cytidine triphosphate => Pyrophosphate + CDP-DG(14:0/15:0); enzyme: Phosphatidate cytidylyltransferase (CDS1), Phosphatidate cytidylyltransferase, mitochondrial (TAM41)
2. CDP-DG(14:0/15:0) + Glycerol 3-phosphate => PGP(14:0/15:0) + Hydrogen Ion + Cytidine monophosphate; enzyme: CDP-diacylglycerol--glycerol-3-phosphate 3-phosphatidyltransferase (PGS1)
3. PGP(14:0/15:0) + Water => Phosphate + PG(14:0/15:0); enzyme: Phosphatidylglycerophosphatase GEP4, mitochondrial (GEP4)
4. PG(14:0/15:0) + CDP-DG(16:0/25:1(11Z)) => Cytidine monophosphate + Hydrogen Ion + CL(14:0/15:0/16:0/25:1(11Z)); enzyme: Cardiolipin synthase (CRD1)
5. CL(14:0/15:0/16:0/25:1(11Z)) => 1-MLCL(0:0/14:0/15:0/16:0); enzyme: Cld1p (N1P9W4)
6. 2-MLCL(14:0/15:0/16:0/0:0) => CL(14:0/15:0/16:0/25:1(11Z)); enzyme: Taz1p (N1NWI7)

## Proteins
Probable 1-acyl-sn-glycerol-3-phosphate acyltransferase (SLC1, YDL052C, P33333); Glycerol-3-phosphate O-acyltransferase 1 (GPT1, YBL011W, P32784); Glycerol-3-phosphate O-acyltransferase 2 (GPT2, YKR067W, P36148); Lysophospholipid acyltransferase (ALE1, YOR175C, Q08548); CDP-diacylglycerol--glycerol-3-phosphate 3-phosphatidyltransferase (PGS1, YCL004W, P25578); Phosphatidate cytidylyltransferase (CDS1, YBR029C, P38221); Cardiolipin synthase (CRD1, YDL142C, Q07560); Lipase 5 (TGL5, YOR081C, Q12043); Lipase 4 (TGL4, YKR089C, P36165); Phosphatidylglycerophosphatase GEP4, mitochondrial (GEP4, YHR100C, P38812); Taz1p (N1NWI7); Cld1p (N1P9W4); Mitochondrial distribution and morphology protein 35 (MDM35, YKL053C-A, O60200); Mitochondrial distribution and morphology protein 10 (MDM10, YAL010C, P18409); Maintenance of mitochondrial morphology protein 1 (MMM1, YLL006W, P41800); Mitochondrial distribution and morphology protein 34 (MDM34, YGL219C, P53083); Phosphatidate cytidylyltransferase, mitochondrial (TAM41, YGR046W, P53230); Protein UPS1, mitochondrial (UPS1, YLR193C, Q05776); Lysophosphatidic acid:oleoyl-CoA acyltransferase 1 (LOA1, YPR139C, Q06508); Mitochondrial distribution and morphology protein 12 (MDM12, YOL009C, Q92328)

## Metabolites
Coenzyme A; Glycerol 3-phosphate; Pyrophosphate; LPA(16:0/0:0); Cytidine triphosphate; Palmityl-CoA; Dihydroxyacetone phosphate; Cytidine monophosphate; NADPH; NADP; hexadec-2-enoyl-CoA; palmitoyl-CoA; hydron; water; phosphate; PA(16:0/16:1(9Z)); CL(14:0/15:0/16:0/25:1(11Z)); 1-MLCL(0:0/14:0/15:0/16:0); 2-MLCL(14:0/15:0/16:0/0:0); CDP-DG(14:0/15:0); CDP-DG(16:0/25:1(11Z)); PA(14:0/15:0); PGP(14:0/15:0); PG(14:0/15:0); Glycerone phosphate

Pathway: Cardiolipin Biosynthesis CL(14:0/15:0/16:0/25:1(11Z)) (PW008739)